iPB890 (Fxe/biomodels): Alanine, aspartate and glutamate metabolism
Organism: an organism or community that the file does not name
26 reactions and 32 genes.

1. Propanoyl-CoA:(acceptor) 2,3-oxidoreductase (RR00579), EC 1.4.1.3, 1.4.1.4, 1.4.1.13
   Propanoyl-CoA + FAD + 4 H+ ⇌ FADH2 + Propenoyl-CoA  (cytoplasm)
   Genes: PST2197 or PST3552

2. 3-Hydroxypropionyl-CoA hydro-lyase (RR03900), EC 5.1.1.3
   3-Hydroxypropionyl-CoA ⇌ H2O + Propenoyl-CoA  (cytoplasm)
   Genes: PST1726 or PST2249 or PST1213 or PST1648 or PST1925

3. Glycolate:NAD+ oxidoreductase (RR00417), EC 2.6.1.48
   Glycolate + NAD+ ⇌ Glyoxylate + H+ + NADH  (cytoplasm)
   Genes: PST1117

4. (S)-3-Hydroxyhexadecanoyl-CoA hydro-lyase (RR04085), EC 2.6.1.48
   (S)-3-Hydroxyhexadecanoyl-CoA ⇌ H2O + trans-Hexadec-2-enoyl-CoA  (cytoplasm)
   Genes: PST1726 or PST1925 or PST1648 or PST2249

5. (S)-3-Hydroxy-3-methylglutaryl-CoA hydro-lyase (RR01142), EC 1.8.1.7
   (S)-3-Hydroxy-3-methylglutaryl-CoA ⇌ H2O + 3-Methylglutaconyl-CoA  (cytoplasm)
   Genes: PST3215

6. (3R)-beta-Leucine:NAD+ oxidoreductase(deaminating) (IR02216), EC 6.1.1.17, 6.1.1.24
   H2O + (3R)-beta-Leucine + NAD+ → NH4+ + 3-Oxo-4-methylpentanoate + NADH  (cytoplasm)
   Genes: PST0867

7. 4-Hydroxyphenylpyruvate:oxygen oxidoreductase(hydroxylating,decarboxylating) (IR01445), EC 1.4.1.13
   Oxygen + 3-(4-Hydroxyphenyl)pyruvate → CO2 + Homogentisate  (cytoplasm)
   Genes: PST0200 or PST0869

8. ATP:L-methione S-adenosyltransferase (IR04107), EC 1.4.3.16
   Selenomethionine + H2O + H+ + ATP → Se-Adenosylselenomethionine + Pyrophosphate + Orthophosphate  (cytoplasm)
   Genes: PST3926

9. Thiamine transport in via proton symport (IR10075), EC 6.3.1.2
   H+ [extracellular] + Thiamin [extracellular] → Thiamin [cytoplasm] + H+ [cytoplasm]
   Genes: PST3569

10. Succinate-semialdehyde:NADP+ oxidoreductase (IR00414), EC 1.2.1.16, 1.2.1.79
   H2O + Succinate semialdehyde + NADP+ → NADPH + Succinate + 2 H+  (cytoplasm)
   Genes: PST0096 or PST0740

11. L-glutamine amidohydrolase (IR04307), EC 3.5.1.2
   H2O + L-Glutamine → L-Glutamate + NH4+  (cytoplasm)
   Genes: PST0190

12. UNK3 (RR04241), EC 2.6.1.2
   L-Glutamate + 2-keto-4-methylthiobutyrate ⇌ L-Methionine + 2-Oxoglutarate  (cytoplasm)
   Genes: PST2998 or PST3564

13. 3-Aminopropanoate:2-oxoglutarate aminotransferase (RR00563), EC 5.1.1.1
   2-Oxoglutarate + beta-Alanine ⇌ L-Glutamate + 3-Oxopropanoate  (cytoplasm)
   Genes: PST0741

14. L-Glutamate:L-cysteine gamma-ligase (ADP-forming) (IR00552), EC 6.3.2.2
   L-Glutamate + L-Cysteine + ATP → ADP + gamma-L-Glutamyl-L-cysteine + Orthophosphate + H+  (cytoplasm)
   Genes: PST0276

15. gamma-L-Glutamyl-L-cysteine:glycine ligase (ADP-forming) (IR03577), EC 6.3.2.3
   Glycine + gamma-L-Glutamyl-L-cysteine + ATP → ADP + Glutathione + Orthophosphate + H+  (cytoplasm)
   Genes: PST3954

16. L-Aspartate:2-oxoglutarate aminotransferase (RR00191)
   2-Oxoglutarate + L-Aspartate ⇌ Oxaloacetate + L-Glutamate  (cytoplasm)

17. L-glutamate:NAD+ oxidoreductase (deaminating) (R00243), EC 1.4.1.2
   L-Glutamate + H2O + NAD+ ⇌ NH4+ + 2-Oxoglutarate + H+ + NADH  (cytoplasm)
   Genes: PST2393

18. L-glutamate:NAD+ oxidoreductase (transaminating) (R00093), EC 1.4.1.14
   2-Oxoglutarate + L-Glutamine + H+ + NADH → 2 L-Glutamate + NAD+  (cytoplasm)
   Genes: PST0561 and PST0562

19. L-Glutamine amidohydrolase (IR00122), EC 3.5.1.2
   H2O + L-Glutamine → L-Glutamate + NH4+  (cytoplasm)
   Genes: PST0190

20. L-Glutamine:D-fructose-6-phosphate aminotransferase (hexoseisomerizing) (IR00461), EC 2.6.1.16
   L-Glutamine + D-Fructose 6-phosphate → L-Glutamate + D-Glucosamine 6-phosphate  (cytoplasm)
   Genes: PST4186

21. (S)-1-pyrroline-5-carboxylate:NAD+ oxidoreductase (R00707), EC 1.2.1.88
   (S)-1-Pyrroline-5-carboxylate + 2 H2O + NAD+ → L-Glutamate + H+ + NADH  (cytoplasm)
   Genes: PST1242

22. (S)-1-pyrroline-5-carboxylate:NAD+ oxidoreductase (R00708), EC 1.2.1.88
   (S)-1-Pyrroline-5-carboxylate + 2 H2O + NADP+ → L-Glutamate + NADPH + H+  (cytoplasm)
   Genes: PST1242

23. L-Aspartate ammonia-lyase (IR00255), EC 4.3.1.1
   L-Aspartate → NH4+ + Fumarate  (cytoplasm)
   Genes: PST0197 or PST1683

24. L-Asparagine amidohydrolase (IR00250), EC 3.5.1.1, 3.5.1.38
   L-Asparagine + H2O → NH4+ + L-Aspartate  (cytoplasm)
   Genes: PST0193

25. L-Aspartate:L-glutamine amido-ligase (AMP-forming) (IR00318), EC 6.3.5.4
   H2O + L-Aspartate + L-Glutamine + ATP → L-Asparagine + L-Glutamate + Pyrophosphate + AMP + H+  (cytoplasm)
   Genes: PST1440

26. L-Aspartate 1-carboxy-lyase (IR00254), EC 4.1.1.11, 4.1.1.15
   L-Aspartate + H+ → CO2 + beta-Alanine  (cytoplasm)
   Genes: PST3298